Pathway: Pinene, camphor and geraniol degradation - Planococcus sp. MB-3u-03
KEGG pathway plx00907
Organism: Planococcus sp. MB-3u-03 (Prokaryotes > Bacteria > Bacilli > Planococcus)
The steps and any description are KEGG's general ones. This genome's genes are matched to them by orthology.
Class: Metabolism > Metabolism of terpenoids and polyketides

Reactions:
  3-Hydroxy-3-(4-methylpent-3-en-1-yl)glutaryl-CoA => 7-Methyl-3-oxo-6-octenoyl-CoA. 3-Hydroxy-3-(4-methylpent-3-en-1-yl)glutaryl-CoA <=> 7-Methyl-3-oxo-6-octenoyl-CoA + Acetate (R08090, EC 4.1.3.4). Catalysed by hydroxymethylglutaryl-CoA lyase: CW734_17280, CW734_10940.
  7-Methyl-3-oxo-6-octenoyl-CoA => 5-Methylhex-4-enoyl-CoA. 7-Methyl-3-oxo-6-octenoyl-CoA + CoA <=> 5-Methylhex-4-enoyl-CoA + Acetyl-CoA (R08091, EC 2.3.1.16). Catalysed by acetyl-CoA acyltransferase: CW734_03520.
  5-Methyl-3-oxo-4-hexenoyl-CoA => 3-Methylcrotonyl-CoA. 5-Methyl-3-oxo-4-hexenoyl-CoA + CoA <=> 3-Methylcrotonyl-CoA + Acetyl-CoA (R08095, EC 2.3.1.16). Catalysed by acetyl-CoA acyltransferase: CW734_03520.
